# Mismatch repair - Selenomonas sp. TAMA-11512
KEGG pathway selm03430
Organism: Selenomonas sp. TAMA-11512 (Prokaryotes > Bacteria > other Bacillota > Selenomonas)
Genes are placed on KEGG's reference pathway by orthology. The organism may not use every step.
Only part of this genome's gene assignments is listed here.
Class: Genetic Information Processing > Replication and repair

Genes
ligA (TAMA11512_12520): (GenBank) NAD-dependent DNA ligase LigA [K01972; EC 6.5.1.2]
TAMA11512_14130: DNA polymerase III subunit alpha [K02337; EC 2.7.7.7]
dnaN (TAMA11512_00030): (GenBank) DNA polymerase III subunit beta [K02338; EC 2.7.7.7]
holA (TAMA11512_19450): (GenBank) DNA polymerase III subunit delta [K02340; EC 2.7.7.7]
holB (TAMA11512_05810): (GenBank) DNA polymerase III subunit delta' [K02341; EC 2.7.7.7]
dnaX (TAMA11512_07750): (GenBank) DNA polymerase III subunit gamma\/tau [K02343; EC 2.7.7.7]
ssb_1 (TAMA11512_02740): single-strand DNA-binding protein [K03111]
ssb_2 (TAMA11512_09070): single-strand DNA-binding protein [K03111]
ssb_3 (TAMA11512_21530): single-strand DNA-binding protein [K03111]
mutS (TAMA11512_19800): DNA mismatch repair protein MutS [K03555]
mutL (TAMA11512_19790): DNA mismatch repair protein MutL [K03572]
xseA (TAMA11512_12640): (GenBank) exodeoxyribonuclease VII large subunit [K03601; EC 3.1.11.6]
TAMA11512_12650: hypothetical protein [K03602; EC 3.1.11.6]
pcrA (TAMA11512_12510): (GenBank) DNA helicase PcrA [K03657; EC 5.6.2.4]
TAMA11512_14670: PolC-type DNA polymerase III [K03763; EC 2.7.7.7]
TAMA11512_13220: DNA adenine methylase [K06223; EC 2.1.1.72]
